Fatty acid biosynthesis in Campylobacter upsaliensis
Subsystem of 28080.85 (emmamglass/Bacterial_Pathogens_GENRE_Database), a genome-scale metabolic model of Campylobacter upsaliensis. It holds 42 reactions and 12 genes.
The model file names no subsystems; reactions are grouped by the subsystem or pathway that their identifiers have in BiGG, VMH, KEGG or MetaCyc, so a group may be only a fragment of its pathway.
Gene identifiers with a prefix, such as cux:CUP3940_0283, appear to be sequence matches in KEGG and can belong to other species.

1. ACCOACr, EC 6.4.1.2
   ATP + Acetyl-CoA + H2CO3 -> ADP + Phosphate + H+ + Malonyl-CoA  (cytosol)
   Genes: cux:CUP3940_0283 or cux:CUP3940_1393 or cux:CUP3940_0284 or cux:CUP3940_0967

2. FabD, EC 2.3.1.39, 2.3.1.85, 2.3.1.86
   H+ + Malonyl-CoA + ACP <-> Malonyl-acyl-carrierprotein- + CoA  (cytosol)
   Genes: cux:CUP3940_1569

3. 3-oxo-hexanoyl-[acyl-carrier protein] synthase, EC 2.3.1.179, 2.3.1.180, 2.3.1.41
   Butyryl-ACP + Malonyl-acyl-carrierprotein- <-> CO2 + 3-Oxohexanoyl-[acp] + ACP  (cytosol)
   Genes: cux:CUP3940_0968

4. 3-Hydroxyhexanoyl-[Acyl-Carrier Protein] Reductase, EC 1.1.1.100, 2.3.1.85, 2.3.1.86
   D-3-Hydroxyhexanoyl-[acp] + NADP <-> 3-Oxohexanoyl-[acp] + NADPH  (cytosol)
   Genes: cux:CUP3940_0189 or cux:CUP3940_1020 or pmx:PERMA_1399

5. 3-oxoacyl-[acyl-carrier-protein] synthase, EC 2.3.1.179, 2.3.1.180, 2.3.1.41
   Myristoyl-ACP + Malonyl-acyl-carrierprotein- <-> CO2 + 3-oxohexadecanoyl-acp + ACP  (cytosol)
   Genes: cux:CUP3940_0968

6. (3R)-3-Hydroxypalmitoyl-[acyl-carrier-protein]:NADP+ oxidoreductase, EC 1.1.1.100, 2.3.1.85, 2.3.1.86
   R-3-hydroxypalmitoyl-acyl-carrierprotein- + NADP + 2 H+ <-> 3-oxohexadecanoyl-acp + NADPH  (cytosol)
   Genes: cux:CUP3940_0189 or cux:CUP3940_1020 or pmx:PERMA_1399

7. 3-oxo-decanoyl-[acyl-carrier protein] synthase, EC 2.3.1.179, 2.3.1.180, 2.3.1.41
   Octanoyl-ACP + Malonyl-acyl-carrierprotein- <-> CO2 + 3-oxodecanoyl-acp + ACP  (cytosol)
   Genes: cux:CUP3940_0968

8. (3R)-3-Hydroxydecanoyl-[acyl-carrier-protein]:NADP+ oxidoreductase, EC 1.1.1.100, 2.3.1.85, 2.3.1.86
   (R)-3-Hydroxydecanoyl-[acyl-carrier protein] + NADP <-> 3-oxodecanoyl-acp + NADPH + H+  (cytosol)
   Genes: cux:CUP3940_0189 or cux:CUP3940_1020 or pmx:PERMA_1399

9. Beta-Ketoacyl-Acp Synthetase, EC 2.3.1.179, 2.3.1.180, 2.3.1.41
   Dodecanoyl-ACP + Malonyl-acyl-carrierprotein- <-> CO2 + 3-oxotetradecanoyl-acp + ACP  (cytosol)
   Genes: cux:CUP3940_0968

10. 3-Oxo-Meristoyl-[Acyl-Carrier Protein] Reductase, EC 1.1.1.100, 2.3.1.85, 2.3.1.86
   HMA + NADP <-> 3-oxotetradecanoyl-acp + NADPH  (cytosol)
   Genes: cux:CUP3940_0189 or cux:CUP3940_1020 or pmx:PERMA_1399

11. 3-oxo-octanoyl-[acyl-carrier protein] synthase, EC 2.3.1.179, 2.3.1.180, 2.3.1.41
   H+ + Hexanoyl-ACP + Malonyl-acyl-carrierprotein- <-> CO2 + 3-oxooctanoyl-acp + ACP  (cytosol)
   Genes: cux:CUP3940_0968

12. (3R)-3-Hydroxyoctanoyl-[acyl-carrier-protein]:NADP+ oxidoreductase, EC 1.1.1.100, 2.3.1.85, 2.3.1.86
   (R)-3-Hydroxyoctanoyl-[acyl-carrier protein] + NADP <-> 3-oxooctanoyl-acp + NADPH + H+  (cytosol)
   Genes: cux:CUP3940_0189 or cux:CUP3940_1020 or pmx:PERMA_1399

13. Acetoacetyl-[Acyl-Carrier Protein] Synthase, EC 2.3.1.179, 2.3.1.180, 2.3.1.41
   Acetyl-ACP + Malonyl-acyl-carrierprotein- <-> CO2 + Acetoacetyl-ACP + ACP  (cytosol)
   Genes: cux:CUP3940_0968

14. (3R)-3-Hydroxybutanoyl-[acyl-carrier protein]:NADP+ oxidoreductase, EC 1.1.1.100, 2.3.1.85, 2.3.1.86
   (R)-3-Hydroxybutanoyl-[acyl-carrier protein] + NADP <-> Acetoacetyl-ACP + NADPH  (cytosol)
   Genes: cux:CUP3940_0189 or cux:CUP3940_1020 or pmx:PERMA_1399

15. 3-oxo-dodecanoyl-[acyl-carrier protein] synthase, EC 2.3.1.179, 2.3.1.180, 2.3.1.41
   Decanoyl-ACP + Malonyl-acyl-carrierprotein- <-> CO2 + 3-oxododecanoyl-acp + ACP  (cytosol)
   Genes: cux:CUP3940_0968

16. 3-Oxo-Dodecanoyl-[Acyl-Carrier Protein] Reductase, EC 1.1.1.100, 2.3.1.85, 2.3.1.86
   D-3-Hydroxydodecanoyl-[acp] + NADP <-> 3-oxododecanoyl-acp + NADPH  (cytosol)
   Genes: cux:CUP3940_0189 or cux:CUP3940_1020 or pmx:PERMA_1399

17. 3-Oxoacyl-[Acyl-Carrier-Protein] Synthase Homolog, EC 2.3.1.-, 2.3.1.179, 2.3.1.41
   H+ + hexadecanoyl-acp + Malonyl-acyl-carrierprotein- <-> CO2 + ACP + 3-Oxostearoyl-[acp]  (cytosol)
   Genes: cux:CUP3940_0968

18. 3-oxoacyl-[acyl-carrier-protein] reductase, EC 1.1.1.100
   3-Oxostearoyl-[acp] + NADPH + H+ <-> 3-Hydroxystearoyl-[acp] + NADP  (cytosol)
   Genes: cux:CUP3940_0189 or cux:CUP3940_1020 or pmx:PERMA_1399

19. 3-Hydroxyacyl-Thioester Dehydratase, EC 4.2.1.-
   3-Hydroxystearoyl-[acp] <-> (2E)-Octadecenoyl-[acp] + H2O  (cytosol)
   Genes: cux:CUP3940_0215

20. Trans-Octadec-2-Enoyl-[Acyl-Carrier-Protein] Reductase, EC 1.3.1.-, 1.3.1.9
   Stearoyl-[acyl-carrier protein] + NAD <-> NADH + H+ + (2E)-Octadecenoyl-[acp]  (cytosol)
   Genes: cux:CUP3940_1520

21. Fatty-Acid Synthase, EC 2.3.1.85, 2.3.1.86, 4.2.1.58
   (R)-3-Hydroxyoctanoyl-[acyl-carrier protein] <-> (2E)-Octenoyl-[acp] + H2O  (cytosol)
   Genes: cux:CUP3940_0215

22. Enoyl-[Acyl-Carrier-Protein] Reductase (Nadph) (N-C8:0), EC 1.3.1.10, 1.3.1.39, 2.3.1.85
   NADPH + H+ + (2E)-Octenoyl-[acp] <-> Octanoyl-ACP + NADP  (cytosol)
   Genes: cux:CUP3940_1520

23. Trans Oct-2-Enoyl-[Acp] Reductase, EC 1.3.1.9, 2.3.1.86
   NAD + Octanoyl-ACP <-> NADH + H+ + (2E)-Octenoyl-[acp]  (cytosol)
   Genes: cux:CUP3940_1520

24. Fatty-Acid Synthase, EC 2.3.1.85, 2.3.1.86, 4.2.1.58
   D-3-Hydroxyhexanoyl-[acp] <-> (2E)-Hexenoyl-[acp] + H2O  (cytosol)
   Genes: cux:CUP3940_0215

25. Enoyl-[Acyl-Carrier-Protein] Reductase (Nadph) (N-C6:0), EC 1.3.1.10, 1.3.1.39, 2.3.1.85
   NADPH + H+ + (2E)-Hexenoyl-[acp] <-> Hexanoyl-ACP + NADP  (cytosol)
   Genes: cux:CUP3940_1520

26. Trans Hex-2-Enoyl-[Acp]-Reductase, EC 1.3.1.9, 2.3.1.86
   NAD + Hexanoyl-ACP <-> NADH + H+ + (2E)-Hexenoyl-[acp]  (cytosol)
   Genes: cux:CUP3940_1520

27. Fatty-Acid Synthase, EC 2.3.1.85, 2.3.1.86, 4.2.1.58
   (R)-3-Hydroxydecanoyl-[acyl-carrier protein] <-> (2E)-Decenoyl-[acp] + H2O + H+  (cytosol)
   Genes: cux:CUP3940_0215

28. 2enoyl-acp reductase (c10:0), EC 1.3.1.9, 2.3.1.86
   Decanoyl-ACP + NAD <-> NADH + 2 H+ + (2E)-Decenoyl-[acp]  (cytosol)
   Genes: cux:CUP3940_1520

29. Enoyl-[Acyl-Carrier-Protein] Reductase (Nadph) (N-C10:0), EC 1.3.1.10, 2.3.1.85
   NADPH + 2 H+ + (2E)-Decenoyl-[acp] <-> NADP + Decanoyl-ACP  (cytosol)
   Genes: cux:CUP3940_1520

30. Crotonoyl-[Acyl-Carrier-Protein] Hydratase, EC 4.2.1.58
   (R)-3-Hydroxybutanoyl-[acyl-carrier protein] <-> But-2-enoyl-[acyl-carrier protein] + H2O  (cytosol)
   Genes: cux:CUP3940_0215

31. 2enoyl-acp reductase (c4:0), EC 1.3.1.9, 2.3.1.86
   Butyryl-ACP + NAD <-> NADH + 2 H+ + But-2-enoyl-[acyl-carrier protein]  (cytosol)
   Genes: cux:CUP3940_1520

32. Enoyl-[Acyl-Carrier-Protein] Reductase (Nadph) (N-C4:0), EC 1.3.1.10
   NADPH + 2 H+ + But-2-enoyl-[acyl-carrier protein] <-> NADP + Butyryl-ACP  (cytosol)
   Genes: cux:CUP3940_1520

33. Fatty-Acid Synthase, EC 2.3.1.85, 2.3.1.86, 4.2.1.58
   D-3-Hydroxydodecanoyl-[acp] <-> (2E)-Dodecenoyl-[acp] + H2O  (cytosol)
   Genes: cux:CUP3940_0215

34. Trans Dodec-2-Enoyl-[Acp] Reductase, EC 1.3.1.9, 2.3.1.86
   NAD + Dodecanoyl-ACP <-> NADH + 2 H+ + (2E)-Dodecenoyl-[acp]  (cytosol)
   Genes: cux:CUP3940_1520

35. Enoyl-[Acyl-Carrier-Protein] Reductase (Nadph) (N-C12:0), EC 1.3.1.10, 1.3.1.39, 2.3.1.85
   NADPH + 2 H+ + (2E)-Dodecenoyl-[acp] <-> NADP + Dodecanoyl-ACP  (cytosol)
   Genes: cux:CUP3940_1520

36. Fatty-Acid Synthase, EC 2.3.1.85, 2.3.1.86, 4.2.1.59
   HMA <-> (2E)-Tetradecenoyl-[acp] + H2O  (cytosol)
   Genes: cux:CUP3940_0215

37. C-acyltransferase(decarboxylating, oxoacyl- and enoyl-reducing), EC 1.3.1.9, 2.3.1.86
   Myristoyl-ACP + NAD <-> NADH + 2 H+ + (2E)-Tetradecenoyl-[acp]  (cytosol)
   Genes: cux:CUP3940_1520

38. C-acyltransferase(decarboxylating, oxoacyl- and enoyl-reducing and, EC 1.3.1.10, 2.3.1.85
   NADP + Myristoyl-ACP <-> NADPH + 2 H+ + (2E)-Tetradecenoyl-[acp]  (cytosol)
   Genes: cux:CUP3940_1520

39. Fatty-Acid Synthase, EC 2.3.1.85, 2.3.1.86, 4.2.1.61
   2 H+ + R-3-hydroxypalmitoyl-acyl-carrierprotein- <-> (2E)-Hexadecenoyl-[acp] + H2O  (cytosol)
   Genes: cux:CUP3940_0215

40. Hexadecanoyl-[Acyl-Carrier Protein:Malonyl-Coa, EC 1.3.1.10, 2.3.1.85
   NADPH + H+ + (2E)-Hexadecenoyl-[acp] <-> hexadecanoyl-acp + NADP  (cytosol)
   Genes: cux:CUP3940_1520

41. 2enoyl-acp reductase (c16:0), EC 1.3.1.9, 2.3.1.86
   NAD + hexadecanoyl-acp <-> NADH + H+ + (2E)-Hexadecenoyl-[acp]  (cytosol)
   Genes: cux:CUP3940_1520

42. Acyl-Coenzyme A Ligase, EC 6.2.1.3
   Palmitate + ATP + CoA -> Palmitoyl-CoA + PPi + AMP + H+  (cytosol)
   Genes: hya:HY04AAS1_0785